AGORA 1.03 Clostridium sp. SY8519: Biotin metabolism
Organism: Clostridium sp. SY8519
4 reactions and 5 genes.

1. adenosylmethionine-8-amino-7-oxononanoate transaminase (AMAOTr), EC 2.6.1.62
   8-Amino-7-oxononanoate + S-Adenosyl-L-methionine <-> S-Adenosyl-4-methylthio-2-oxobutanoate + 7,8-Diaminononanoate  (cytosol)
   Genes: 1042156.7.peg.344

2. biotin-[acetyl-CoA-carboxylase] ligase, irreversible (BACCLi)
   Biotinyl-5-AMP + Diphosphate -> ATP + Biotin + H+  (cytosol)
   Genes: 1042156.7.peg.794

3. biotin-carboxyl-carrier-protein:carbon-dioxide ligase (ADP-forming) (BTNCLi)
   Holocarboxylase (biotin covalent bound to Lys residue of apoC) + ATP + Bicarbonate -> ADP + Carboxybiotin-carboxyl-carrier protein + H+ + phosphate  (cytosol)
   Genes: 1042156.7.peg.372 and 1042156.7.peg.371 and 1042156.7.peg.794 and 1042156.7.peg.794

4. Biotin synthase (BTS4), EC 2.8.1.6
   S-Adenosyl-L-methionine + Dethiobiotin + Sulfur -> Biotin + 5-Deoxyadenosine + H+ + L-methionine  (cytosol)
   Genes: 1042156.7.peg.377

Genes: 1042156.7.peg.344, 1042156.7.peg.794, 1042156.7.peg.372, 1042156.7.peg.371, 1042156.7.peg.377